Histidine metabolism in Kluyvera intermedia NBRC 102594 ATCC 33110
Subsystem of AGORA2 Kluyvera intermedia NBRC 102594 ATCC 33110, a genome-scale metabolic model of Kluyvera intermedia NBRC 102594 ATCC 33110, version 2.01. It holds 12 reactions and 11 genes.
Reactions are grouped by the subsystem they have in other AGORA2 strains.

1. ATP phosphoribosyltransferase, EC 2.4.2.17
   ATP + 5-Phospho-alpha-D-ribose 1-diphosphate => Diphosphate + 1-(5-Phosphoribosyl)-ATP  (cytoplasm)
   Genes: KIN01S_RS16845

2. phosphoribosyl-ATP pyrophosphatase, EC 3.6.1.31
   H2O + 1-(5-Phosphoribosyl)-ATP => H+ + Diphosphate + 1-(5-Phosphoribosyl)-AMP  (cytoplasm)
   Genes: KIN01S_RS16880 and KIN01S_RS16880

3. phosphoribosyl-AMP cyclohydrolase, EC 3.5.4.19
   H2O + 1-(5-Phosphoribosyl)-AMP => 1-(5-Phosphoribosyl)-5-[(5-phosphoribosylamino)methylideneamino]imidazole-4-carboxamide  (cytoplasm)
   Genes: KIN01S_RS16880 and KIN01S_RS16880

4. 1-(5-phosphoribosyl)-5-[(5-phosphoribosylamino)methylideneamino)imidazole-4-carboxamide isomerase, EC 5.3.1.16
   1-(5-Phosphoribosyl)-5-[(5-phosphoribosylamino)methylideneamino]imidazole-4-carboxamide <=> 5-[(5-phospho-1-deoxyribulos-1-ylamino)methylideneamino]-1-(5-phosphoribosyl)imidazole-4-carboxamide  (cytoplasm)
   Genes: KIN01S_RS16870

5. Imidazole-glycerol-3-phosphate synthase, EC 2.4.2.-
   L-glutamine + 5-[(5-phospho-1-deoxyribulos-1-ylamino)methylideneamino]-1-(5-phosphoribosyl)imidazole-4-carboxamide => 5-Amino-1-(5-Phospho-D-ribosyl)imidazole-4-carboxamide + D-erythro-1-(Imidazol-4-yl)glycerol 3-phosphate + L-glutamate + H+  (cytoplasm)
   Genes: KIN01S_RS16875 and KIN01S_RS16865

6. imidazoleglycerol-phosphate dehydratase, EC 4.2.1.19
   D-erythro-1-(Imidazol-4-yl)glycerol 3-phosphate => H2O + 3-(Imidazol-4-yl)-2-oxopropyl phosphate  (cytoplasm)
   Genes: KIN01S_RS16860

7. Histidinol-phosphate aminotransferase (EC 2.6.1.9)
   2-Oxoglutarate + L-Histidinol phosphate <=> L-glutamate + 3-(Imidazol-4-yl)-2-oxopropyl phosphate  (cytoplasm)
   Genes: KIN01S_RS16855 and unknown gene

8. histidinol-phosphatase, EC 3.1.3.15
   H2O + L-Histidinol phosphate => L-Histidinol + phosphate  (cytoplasm)
   Genes: KIN01S_RS16860

9. L-histidinol:NAD+ oxidoreductase
   L-Histidinol + NAD+ <=> H+ + L-Histidinal + NADH  (cytoplasm)
   Genes: KIN01S_RS16850

10. L-histidinal:NAD+ oxidoreductase
   H2O + L-Histidinal + NAD+ => 2 H+ + L-histidine + NADH  (cytoplasm)
   Genes: KIN01S_RS16850

11. Imidazole Acetaldeyde Dehydrogenase, EC 1.2.1.3
   H2O + imidazole-4-acetaldehyde + NAD+ => 2 H+ + imidazol-4-ylacetate + NADH  (cytoplasm)
   Genes: KIN01S_RS21355

12. iad[c] amidohydrolase, EC 3.5.1.4
   H2O + Indole-3-acetamide => indole-3-acetate + Ammonium  (cytoplasm)
   Genes: KIN01S_RS08275 or KIN01S_RS14070

Genes: KIN01S_RS16845, KIN01S_RS16850, KIN01S_RS16860, KIN01S_RS16855, KIN01S_RS16875, KIN01S_RS16865, KIN01S_RS21355, KIN01S_RS08275, KIN01S_RS14070, KIN01S_RS16880, KIN01S_RS16870